# Metabolic pathways - Lactobacillus delbrueckii subsp. bulgaricus ATCC BAA-365 (part 3 of 3)
KEGG pathway lbu01100
Organism: Lactobacillus delbrueckii subsp. bulgaricus ATCC BAA-365 (Prokaryotes > Bacteria > Bacilli > Lactobacillus)
Derived from the reference map by orthology, which does not show that the pathway is active here.

[Further reactions]
* D-Mannose <=> D-Mannose 6-phosphate. Protein N(pi)-phospho-L-histidine + D-Mannose <=> Protein histidine + D-Mannose 6-phosphate (R02630, EC 2.7.1.191). Catalysed by mannose PTS system EIIAB component: LBUL_1673; mannose PTS system EIIC component: LBUL_1672; mannose PTS system EIID component: LBUL_1671.
* D-Fructose <=> D-Fructose 1-phosphate. Protein N(pi)-phospho-L-histidine + D-Fructose <=> Protein histidine + D-Fructose 1-phosphate (R03232, EC 2.7.1.202). Catalysed by fructose PTS system EIIBC or EIIC component: LBUL_1887.
* beta-D-Glucose <=> beta-D-Glucose 6-phosphate. ATP + beta-D-Glucose <=> ADP + beta-D-Glucose 6-phosphate (R01600, EC 2.7.1.2). Catalysed by glucokinase: LBUL_0099.
* CMP <=> Cytidine. CMP + H2O <=> Cytidine + Orthophosphate (R00511, EC 3.1.3.5). Catalysed by 5'-nucleotidase: LBUL_1272.
* Cytidine <=> Uridine. Cytidine + H2O <=> Uridine + Ammonia (R01878, EC 3.5.4.5). Catalysed by cytidine deaminase: LBUL_1170.
* CMP <=> Cytidine. ATP + Cytidine <=> ADP + CMP (R00513, EC 2.7.1.48). Catalysed by uridine kinase: LBUL_0456, LBUL_0457.
* CMP <=> Cytidine. UTP + Cytidine <=> UDP + CMP (R00516). Catalysed by uridine kinase: LBUL_0456, LBUL_0457.
* CMP <=> Cytidine. GTP + Cytidine <=> GDP + CMP (R00517, EC 2.7.1.48). Catalysed by uridine kinase: LBUL_0456, LBUL_0457.
* CMP <=> Cytidine. dATP + Cytidine <=> dADP + CMP (R01548). Catalysed by uridine kinase: LBUL_0456, LBUL_0457.
* CMP <=> Cytidine. dGTP + Cytidine <=> dGDP + CMP (R02091). Catalysed by uridine kinase: LBUL_0456, LBUL_0457.
* CMP <=> Cytidine. dCTP + Cytidine <=> dCDP + CMP (R02371). Catalysed by uridine kinase: LBUL_0456, LBUL_0457.
* CMP <=> Cytidine. dUTP + Cytidine <=> dUDP + CMP (R02372). Catalysed by uridine kinase: LBUL_0456, LBUL_0457.
* CDP <=> CMP. ATP + CMP <=> ADP + CDP (R00512, EC 2.7.4.25). Catalysed by CMP/dCMP kinase: LBUL_0774.
* CTP <=> dCTP. dCTP + Thioredoxin disulfide + H2O <=> CTP + Thioredoxin (R02022, EC 1.17.4.2). Catalysed by ribonucleoside-triphosphate reductase (thioredoxin): LBUL_0079.
* dUTP <=> UTP. dUTP + Thioredoxin disulfide + H2O <=> UTP + Thioredoxin (R02023, EC 1.17.4.2). Catalysed by ribonucleoside-triphosphate reductase (thioredoxin): LBUL_0079.
* dUDP <=> dUMP. ATP + dUMP <=> ADP + dUDP (R02098, EC 2.7.4.9). Catalysed by dTMP kinase: LBUL_1511.
* dUMP <=> dCMP. dCMP + H2O <=> dUMP + Ammonia (R01663, EC 3.5.4.12). Catalysed by dCMP deaminase: LBUL_0294.
* dUTP <=> UTP. UTP + Formate <=> dUTP + CO2 + H2O (R11635, EC 1.1.98.6). Catalysed by ribonucleoside-triphosphate reductase (formate): LBUL_0185.
* CTP <=> dCTP. CTP + Formate <=> dCTP + CO2 + H2O (R11636, EC 1.1.98.6). Catalysed by ribonucleoside-triphosphate reductase (formate): LBUL_0185.
* alpha-D-Ribose 1-phosphate <=> D-Ribose 5-phosphate (R01057, EC 5.4.2.2). Catalysed by phosphoglucomutase: LBUL_1643.
* UMP <=> Uridine. UMP + H2O <=> Uridine + Orthophosphate (R00963, EC 3.1.3.5). Catalysed by 5'-nucleotidase: LBUL_1272.
* UMP <=> Uracil. UMP + Diphosphate <=> Uracil + 5-Phospho-alpha-D-ribose 1-diphosphate (R00966, EC 2.4.2.9). Catalysed by uracil phosphoribosyltransferase: LBUL_0636; pyrimidine operon attenuation protein / uracil phosphoribosyltransferase: LBUL_1518, LBUL_1954.
* UMP <=> Uridine. UTP + Uridine <=> UDP + UMP (R00967). Catalysed by uridine kinase: LBUL_0456, LBUL_0457.
* UMP <=> Uridine. GTP + Uridine <=> GDP + UMP (R00968, EC 2.7.1.48). Catalysed by uridine kinase: LBUL_0456, LBUL_0457.
* UMP <=> Uridine. ITP + Uridine <=> IDP + UMP (R00970). Catalysed by uridine kinase: LBUL_0456, LBUL_0457.
* UMP <=> Uridine. dGTP + Uridine <=> dGDP + UMP (R01880). Catalysed by uridine kinase: LBUL_0456, LBUL_0457.
* UMP <=> Uridine. dTTP + Uridine <=> dTDP + UMP (R02097). Catalysed by uridine kinase: LBUL_0456, LBUL_0457.
* UMP <=> Uridine. dCTP + Uridine <=> dCDP + UMP (R02327). Catalysed by uridine kinase: LBUL_0456, LBUL_0457.
* UMP <=> Uridine. dUTP + Uridine <=> dUDP + UMP (R02332). Catalysed by uridine kinase: LBUL_0456, LBUL_0457.
* Thiamin diphosphate <=> Thiamin monophosphate. Thiamin diphosphate + H2O <=> Thiamin monophosphate + Orthophosphate (R00615, EC 3.6.1.-). Catalysed by ribosome biogenesis GTPase / thiamine phosphate phosphatase: LBUL_1305.
* Thiamin diphosphate <=> Thiamin triphosphate. Thiamin diphosphate + ADP <=> Thiamin triphosphate + AMP (R11319, EC 2.7.4.3). Catalysed by adenylate kinase: LBUL_0371.
* L-Homocysteine <=> L-Methionine. S-Methyl-L-methionine + L-Homocysteine <=> 2 L-Methionine (R11063, EC 2.1.1.10). Catalysed by homocysteine S-methyltransferase: LBUL_0268.
* meso-2,6-Diaminoheptanedioate <=> UDP-N-acetylmuramoyl-L-alanyl-gamma-D-glutamyl-meso-2,6-diaminopimelate. ATP + UDP-N-acetylmuramoyl-L-alanyl-D-glutamate + meso-2,6-Diaminoheptanedioate <=> ADP + Orthophosphate + UDP-N-acetylmuramoyl-L-alanyl-gamma-D-glutamyl-meso-2,6-diaminopimelate (R02788, EC 6.3.2.13). Catalysed by UDP-N-acetylmuramoyl-L-alanyl-D-glutamate--2,6-diaminopimelate ligase: LBUL_1891.
* UDP-N-acetylmuramoyl-L-alanyl-gamma-D-glutamyl-meso-2,6-diaminopimelate <=> UDP-N-acetylmuramoyl-L-alanyl-D-glutamyl-6-carboxy-L-lysyl-D-alanyl-D-alanine. ATP + UDP-N-acetylmuramoyl-L-alanyl-gamma-D-glutamyl-meso-2,6-diaminopimelate + D-Alanyl-D-alanine <=> ADP + Orthophosphate + UDP-N-acetylmuramoyl-L-alanyl-D-glutamyl-6-carboxy-L-lysyl-D-alanyl-D-alanine (R04617, EC 6.3.2.10). Catalysed by UDP-N-acetylmuramoyl-tripeptide--D-alanyl-D-alanine ligase: LBUL_0312.
* UDP-N-acetylmuramoyl-L-alanyl-D-glutamyl-6-carboxy-L-lysyl-D-alanyl-D-alanine <=> Undecaprenyl-diphospho-N-acetylmuramoyl-L-alanyl-D-glutamyl-meso-2,6-diaminopimeloyl-D-alanyl-D-alanine. UDP-N-acetylmuramoyl-L-alanyl-D-glutamyl-6-carboxy-L-lysyl-D-alanyl-D-alanine + di-trans,poly-cis-Undecaprenyl phosphate <=> UMP + Undecaprenyl-diphospho-N-acetylmuramoyl-L-alanyl-D-glutamyl-meso-2,6-diaminopimeloyl-D-alanyl-D-alanine (R05630, EC 2.7.8.13). Catalysed by phospho-N-acetylmuramoyl-pentapeptide-transferase: LBUL_0672.
* Undecaprenyl-diphospho-N-acetylmuramoyl-L-alanyl-D-glutamyl-meso-2,6-diaminopimeloyl-D-alanyl-D-alanine <=> Undecaprenyl-diphospho-N-acetylmuramoyl-(N-acetylglucosamine)-L-alanyl-D-glutamyl-meso-2,6-diaminopimeloyl-D-alanyl-D-alanine. Undecaprenyl-diphospho-N-acetylmuramoyl-L-alanyl-D-glutamyl-meso-2,6-diaminopimeloyl-D-alanyl-D-alanine + UDP-N-acetyl-alpha-D-glucosamine <=> Undecaprenyl-diphospho-N-acetylmuramoyl-(N-acetylglucosamine)-L-alanyl-D-glutamyl-meso-2,6-diaminopimeloyl-D-alanyl-D-alanine + UDP (R05032, EC 2.4.1.227). Catalysed by UDP-N-acetylglucosamine--N-acetylmuramyl-(pentapeptide) pyrophosphoryl-undecaprenol N-acetylglucosamine transferase: LBUL_0674.
* Sucrose <=> D-Glucose + D-Fructose. Sucrose + H2O <=> D-Fructose + D-Glucose (R00801, EC 3.2.1.20). Catalysed by alpha-glucosidase: LBUL_0170.
* Sucrose <=> D-Glucose 1-phosphate. Sucrose + Orthophosphate <=> D-Fructose + D-Glucose 1-phosphate (R00803, EC 2.4.1.7). Catalysed by sucrose phosphorylase: LBUL_0059.
* Nicotinate D-ribonucleotide <=> Nicotinate. Nicotinate D-ribonucleotide + Diphosphate + ADP + Orthophosphate <=> Nicotinate + 5-Phospho-alpha-D-ribose 1-diphosphate + ATP + H2O + H+ (R01724, EC 6.3.4.21). Catalysed by nicotinate phosphoribosyltransferase: LBUL_0276.
* Nicotinate D-ribonucleotide <=> Deamino-NAD+. Deamino-NAD+ + H2O <=> AMP + Nicotinate D-ribonucleotide (R03004, EC 3.6.1.22). Catalysed by NAD+ diphosphatase: LBUL_0433.
* Nicotinate D-ribonucleotide <=> Nicotinate D-ribonucleoside. Nicotinate D-ribonucleotide + H2O <=> Nicotinate D-ribonucleoside + Orthophosphate (R03346, EC 3.1.3.5). Catalysed by 5'-nucleotidase: LBUL_1272.
* NAD+ <=> NADP+. ATP + NAD+ <=> ADP + NADP+ (R00104, EC 2.7.1.23). Catalysed by NAD+ kinase: LBUL_0520.
* NAD+ <=> Nicotinamide. NAD+ + Histone N6-acetyl-L-lysine + H2O <=> Nicotinamide + Histone-L-lysine + O-Acetyl-ADP-ribose + H+ (R10633, EC 2.3.1.286). Catalysed by NAD-dependent protein deacetylase/lipoamidase: LBUL_0148.
* NAD+ <=> Nicotinamide. NAD+ + Protein N6-acetyl-L-lysine + H2O <=> Nicotinamide + Protein lysine + O-Acetyl-ADP-ribose + H+ (R10634, EC 2.3.1.286). Catalysed by NAD-dependent protein deacetylase/lipoamidase: LBUL_0148.
* dGDP <=> dGTP. dGTP + Pyruvate <=> dGDP + Phosphoenolpyruvate (R01858, EC 2.7.1.40). Catalysed by pyruvate kinase: LBUL_0762.
* dGDP <=> dGMP. ATP + dGMP <=> ADP + dGDP (R02090, EC 2.7.4.8). Catalysed by guanylate kinase: LBUL_1312, LBUL_1870.
* dCDP <=> dCMP. ATP + dCMP <=> ADP + dCDP (R01665, EC 2.7.4.25). Catalysed by CMP/dCMP kinase: LBUL_0774.
* L-Alanine <=> D-Alanine (R00401, EC 5.1.1.1). Catalysed by alanine racemase: LBUL_0315.
* Pyridoxamine phosphate <=> Pyridoxamine. ATP + Pyridoxamine <=> ADP + Pyridoxamine phosphate (R02493, EC 2.7.1.35). Catalysed by pyridoxine kinase: LBUL_0033.
* O-Phospho-L-serine <=> L-Cysteine. O-Phospho-L-serine + Hydrogen sulfide <=> L-Cysteine + Orthophosphate (R07274, EC 2.5.1.47). Catalysed by cysteine synthase: LBUL_1235, LBUL_1354.
* Thymidine <=> dTMP. ATP + Thymidine <=> ADP + dTMP (R01567, EC 2.7.1.21). Catalysed by thymidine kinase: LBUL_0632.
* Thymidine <=> dTMP. dTMP + H2O <=> Thymidine + Orthophosphate (R01569, EC 3.1.3.5). Catalysed by 5'-nucleotidase: LBUL_1272.
* Biotin <=> Biotinyl-5'-AMP. ATP + Biotin <=> Diphosphate + Biotinyl-5'-AMP (R01074, EC 6.3.4.15). Catalysed by BirA family transcriptional regulator, biotin operon repressor / biotin---[acetyl-CoA-carboxylase] ligase: LBUL_0829.
* Biotinyl-5'-AMP <=> Holo-[carboxylase]. Biotinyl-5'-AMP + Apo-[carboxylase] <=> AMP + Holo-[carboxylase] (R05145, EC 6.3.4.15). Catalysed by BirA family transcriptional regulator, biotin operon repressor / biotin---[acetyl-CoA-carboxylase] ligase: LBUL_0829.
* HCO3- <=> CO2. HCO3- + H+ <=> CO2 + H2O (R10092, EC 4.2.1.1). Catalysed by carbonic anhydrase: LBUL_0423.
* Starch <=> Dextrin. Starch <=> Dextrin + Maltose (R02112, EC 3.2.1.1). Catalysed by alpha-amylase: LBUL_1657.
* Maltodextrin <=> Maltose. Maltodextrin + H2O <=> Maltose (R11262, EC 3.2.1.1). Catalysed by alpha-amylase: LBUL_1657.
* Maltose <=> D-Glucose. Maltose + H2O <=> 2 D-Glucose (R00028, EC 3.2.1.20). Catalysed by alpha-glucosidase: LBUL_0170.
* Tetrahydrobiopterin <=> 7,8-Dihydrobiopterin. Tetrahydrobiopterin + NADP+ <=> 7,8-Dihydrobiopterin + NADPH + H+ (R11765, EC 1.5.1.3). Catalysed by dihydrofolate reductase: LBUL_0721.
* Propanoate <=> Propanoyl phosphate. ATP + Propanoate <=> ADP + Propanoyl phosphate (R01353, EC 2.7.2.1). Catalysed by acetate kinase: LBUL_0618.
* D-Tagatose 6-phosphate <=> D-Tagatose 1,6-bisphosphate. D-Tagatose 6-phosphate + ATP <=> D-Tagatose 1,6-bisphosphate + ADP (R03236, EC 2.7.1.11). Catalysed by 6-phosphofructokinase 1: LBUL_0761; ATP-dependent phosphofructokinase / diphosphate-dependent phosphofructokinase: LBUL_1642.
* D-Tagatose 6-phosphate <=> D-Tagatose 1,6-bisphosphate. CTP + D-Tagatose 6-phosphate <=> CDP + D-Tagatose 1,6-bisphosphate (R03237, EC 2.7.1.11). Catalysed by 6-phosphofructokinase 1: LBUL_0761.
* D-Tagatose 6-phosphate <=> D-Tagatose 1,6-bisphosphate. UTP + D-Tagatose 6-phosphate <=> UDP + D-Tagatose 1,6-bisphosphate (R03238, EC 2.7.1.11). Catalysed by 6-phosphofructokinase 1: LBUL_0761.
* D-Tagatose 6-phosphate <=> D-Tagatose 1,6-bisphosphate. ITP + D-Tagatose 6-phosphate <=> IDP + D-Tagatose 1,6-bisphosphate (R03239, EC 2.7.1.11). Catalysed by 6-phosphofructokinase 1: LBUL_0761.
* 3'-Phosphoadenylyl sulfate <=> Adenylyl sulfate. 3'-Phosphoadenylyl sulfate + H2O <=> Adenylyl sulfate + Orthophosphate (R00508, EC 3.1.3.7). Catalysed by bifunctional oligoribonuclease and PAP phosphatase NrnA: LBUL_1488.
* UDP-L-arabinose <=> UDP-L-arabinofuranose (R09009, EC 5.4.99.9). Catalysed by UDP-galactopyranose mutase: LBUL_1810.
* Lactose <=> alpha-D-Glucose + D-Galactose. Lactose + H2O <=> alpha-D-Glucose + D-Galactose (R01678, EC 3.2.1.23). Catalysed by beta-galactosidase: LBUL_1114.
* sn-Glycerol 3-phosphate <=> Glycerone phosphate. sn-Glycerol 3-phosphate + NAD+ <=> Glycerone phosphate + NADH + H+ (R00842, EC 1.1.1.94). Catalysed by glycerol-3-phosphate dehydrogenase (NAD(P)+): LBUL_0547, LBUL_1823.
* sn-Glycerol 3-phosphate <=> Glycerone phosphate. sn-Glycerol 3-phosphate + NADP+ <=> Glycerone phosphate + NADPH + H+ (R00844, EC 1.1.1.94). Catalysed by glycerol-3-phosphate dehydrogenase (NAD(P)+): LBUL_0547, LBUL_1823.
* sn-Glycerol 3-phosphate <=> Glycerol. ATP + Glycerol <=> ADP + sn-Glycerol 3-phosphate (R00847, EC 2.7.1.30). Catalysed by glycerol kinase: LBUL_1941.
* sn-Glycerol 3-phosphate <=> 1-Acyl-sn-glycerol 3-phosphate. Acyl phosphate + sn-Glycerol 3-phosphate <=> 1-Acyl-sn-glycerol 3-phosphate + Orthophosphate (R12241, EC 2.3.1.275). Catalysed by acyl phosphate:glycerol-3-phosphate acyltransferase: LBUL_0205, LBUL_0899.
* 1,2-Diacyl-sn-glycerol <=> Phosphatidate. ATP + 1,2-Diacyl-sn-glycerol <=> ADP + Phosphatidate (R02240, EC 2.7.1.107). Catalysed by diacylglycerol kinase (ATP): LBUL_0419.
* Diglucosyldiacylglycerol <=> Glycerophosphoglycoglycerolipid. Phosphatidylglycerol + Diglucosyldiacylglycerol <=> 1,2-Diacyl-sn-glycerol + Glycerophosphoglycoglycerolipid (R05081, EC 2.7.8.20). Catalysed by lipoteichoic acid synthase: LBUL_0623, LBUL_1707.
* 1,2-Diacyl-sn-glycerol <=> 1,2-Diacyl-3-alpha-D-glucosyl-sn-glycerol. UDP-glucose + 1,2-Diacyl-sn-glycerol <=> UDP + 1,2-Diacyl-3-alpha-D-glucosyl-sn-glycerol (R10850, EC 2.4.1.337). Catalysed by 1,2-diacylglycerol 3-alpha-glucosyltransferase: LBUL_1710.
* alpha-Kojibiosyldiacylglycerol <=> Glycerophosphoglycoglycerolipid. Phosphatidylglycerol + alpha-Kojibiosyldiacylglycerol <=> 1,2-Diacyl-sn-glycerol + Glycerophosphoglycoglycerolipid (R10849, EC 2.7.8.20). Catalysed by lipoteichoic acid synthase: LBUL_0623, LBUL_1707.
* N-Acetyl-D-glucosamine 6-phosphate <=> D-Glucosamine 6-phosphate. N-Acetyl-D-glucosamine 6-phosphate + H2O <=> D-Glucosamine 6-phosphate + Acetate (R02059, EC 3.5.1.25). Catalysed by N-acetylglucosamine-6-phosphate deacetylase: LBUL_0171.
* CDP-diacylglycerol <=> Phosphatidylglycerophosphate. CDP-diacylglycerol + sn-Glycerol 3-phosphate <=> CMP + Phosphatidylglycerophosphate (R01801, EC 2.7.8.5). Catalysed by CDP-diacylglycerol---glycerol-3-phosphate 3-phosphatidyltransferase: LBUL_0534.
* Cardiolipin <=> Phosphatidylglycerol. 2 Phosphatidylglycerol <=> Cardiolipin + Glycerol (R07390, EC 2.7.8.-). Catalysed by cardiolipin synthase A/B: LBUL_0150.
* D-Glucose 6-phosphate <=> D-Glucose. ATP + D-Glucose <=> ADP + D-Glucose 6-phosphate (R00299, EC 2.7.1.2). Catalysed by glucokinase: LBUL_0099.
* D-Glucose 6-phosphate <=> D-Fructose 6-phosphate (R00771, EC 5.3.1.9). Catalysed by glucose-6-phosphate isomerase: LBUL_0625.
* Lactosylceramide <=> Glucosylceramide. Lactosylceramide + H2O <=> Glucosylceramide + D-Galactose (R03355, EC 3.2.1.23). Catalysed by beta-galactosidase: LBUL_1114.
* Cys-Gly <=> Glycine + L-Cysteine. Cys-Gly + H2O <=> L-Cysteine + Glycine (R00899, EC 3.4.11.2). Catalysed by aminopeptidase N: LBUL_1922.
* R-S-Cysteinylglycine <=> S-Substituted L-cysteine. R-S-Cysteinylglycine + H2O <=> S-Substituted L-cysteine + Glycine (R04951, EC 3.4.11.2). Catalysed by aminopeptidase N: LBUL_1922.
* Peptide <=> L-Proline. Peptide + H2O <=> L-Proline + Peptide (R00135, EC 3.4.11.5). Catalysed by proline iminopeptidase: LBUL_1762, LBUL_1775.
* L-Asparagine <=> L-Aspartate. ATP + L-Aspartate + Ammonia <=> AMP + Diphosphate + L-Asparagine (R00483, EC 6.3.1.1). Catalysed by aspartate--ammonia ligase: LBUL_1110.
* L-Asparagine <=> L-Aspartate. L-Asparagine + H2O <=> L-Aspartate + Ammonia (R00485, EC 3.5.1.1). Catalysed by L-asparaginase: LBUL_0273.
* L-Asparagine <=> L-Aspartate. ATP + L-Aspartate + L-Glutamine + H2O <=> AMP + Diphosphate + L-Asparagine + L-Glutamate (R00578, EC 6.3.5.4). Catalysed by asparagine synthase (glutamine-hydrolysing): LBUL_0183.
* ITP <=> IMP. ITP + H2O <=> IMP + Diphosphate (R00720, EC 3.6.1.66). Catalysed by XTP/dITP diphosphohydrolase: LBUL_1479.
* D-Ribose <=> D-Ribose 5-phosphate. ATP + D-Ribose <=> ADP + D-Ribose 5-phosphate (R01051, EC 2.7.1.15). Catalysed by ribokinase: LBUL_0470, LBUL_1572.
* ADP-ribose <=> D-Ribose 5-phosphate. ADP-ribose + H2O <=> AMP + D-Ribose 5-phosphate (R01054, EC 3.6.1.13, 3.6.1.-). Catalysed by ADP-ribose diphosphatase: LBUL_0683, LBUL_1566.
* Acyl-[acyl-carrier protein] <=> trans-2,3-Dehydroacyl-[acyl-carrier protein]. Acyl-[acyl-carrier protein] + NADP+ <=> trans-2,3-Dehydroacyl-[acyl-carrier protein] + NADPH + H+ (R01404, EC 1.3.1.10). Catalysed by enoyl-[acyl-carrier protein] reductase I: LBUL_0828.
* Cob(I)alamin <=> Cobamide coenzyme. ATP + Cob(I)alamin <=> Triphosphate + Cobamide coenzyme (R01492, EC 2.5.1.17). Catalysed by cob(I)alamin adenosyltransferase: LBUL_0082.
* Deoxycytidine <=> dCMP. dCMP + H2O <=> Deoxycytidine + Orthophosphate (R01664, EC 3.1.3.5). Catalysed by 5'-nucleotidase: LBUL_1272.
* O-Acetyl-L-homoserine <=> L-Homoserine. Acetyl-CoA + L-Homoserine <=> CoA + O-Acetyl-L-homoserine (R01776, EC 2.3.1.31). Catalysed by homoserine O-succinyltransferase/O-acetyltransferase: LBUL_0089, LBUL_1353.
* Nicotinamide-beta-riboside <=> Nicotinamide D-ribonucleotide. Nicotinamide D-ribonucleotide + H2O <=> Nicotinamide-beta-riboside + Orthophosphate (R02323, EC 3.1.3.5). Catalysed by 5'-nucleotidase: LBUL_1272.
* Nicotinamide D-ribonucleotide <=> NAD+. NAD+ + H2O <=> AMP + Nicotinamide D-ribonucleotide (R00103, EC 3.6.1.22). Catalysed by NAD+ diphosphatase: LBUL_0433.
* Nicotinamide D-ribonucleotide <=> NAD+. ATP + Nicotinamide D-ribonucleotide <=> Diphosphate + NAD+ (R00137, EC 2.7.7.18). Catalysed by nicotinate-nucleotide adenylyltransferase: LBUL_1394.
* Deoxycytidine <=> Deoxyuridine. Deoxycytidine + H2O <=> Deoxyuridine + Ammonia (R02485, EC 3.5.4.5). Catalysed by cytidine deaminase: LBUL_1170.
* Deoxyuridine <=> dUMP. ATP + Deoxyuridine <=> ADP + dUMP (R02099, EC 2.7.1.21). Catalysed by thymidine kinase: LBUL_0632.
* Deoxyuridine <=> dUMP. dUMP + H2O <=> Deoxyuridine + Orthophosphate (R02102, EC 3.1.3.5). Catalysed by 5'-nucleotidase: LBUL_1272.
* beta-D-Fructose 6-phosphate <=> alpha-D-Glucose 6-phosphate. alpha-D-Glucose 6-phosphate <=> beta-D-Fructose 6-phosphate (R02740, EC 5.3.1.9). Catalysed by glucose-6-phosphate isomerase: LBUL_0625.
* 2-Deoxy-D-ribose 5-phosphate <=> Deoxyribose. 2-Deoxy-D-ribose 5-phosphate + ADP <=> Deoxyribose + ATP (R02750, EC 2.7.1.15). Catalysed by ribokinase: LBUL_0470, LBUL_1572.
* 3-Oxoacyl-[acyl-carrier protein] <=> (3R)-3-Hydroxyacyl-[acyl-carrier protein]. (3R)-3-Hydroxyacyl-[acyl-carrier protein] + NADP+ <=> 3-Oxoacyl-[acyl-carrier protein] + NADPH + H+ (R02767, EC 1.1.1.100). Catalysed by 3-oxoacyl-[acyl-carrier protein] reductase: LBUL_0532, LBUL_0821.
* (3R)-3-Hydroxyacyl-[acyl-carrier protein] <=> trans-2,3-Dehydroacyl-[acyl-carrier protein]. (3R)-3-Hydroxyacyl-[acyl-carrier protein] <=> trans-2,3-Dehydroacyl-[acyl-carrier protein] + H2O (R10208, EC 4.2.1.59). Catalysed by 3-hydroxyacyl-[acyl-carrier-protein] dehydratase: LBUL_0824, LBUL_1607.
* UDP-N-acetylmuramoyl-L-alanine <=> UDP-N-acetylmuramoyl-L-alanyl-D-glutamate. ATP + UDP-N-acetylmuramoyl-L-alanine + D-Glutamate <=> ADP + Orthophosphate + UDP-N-acetylmuramoyl-L-alanyl-D-glutamate (R02783, EC 6.3.2.9). Catalysed by UDP-N-acetylmuramoylalanine--D-glutamate ligase: LBUL_0673.
* UDP-N-acetylmuramoyl-L-alanyl-gamma-D-glutamyl-L-lysine <=> UDPMurNAc(oyl-L-Ala-D-gamma-Glu-L-Lys-D-Ala-D-Ala). ATP + UDP-N-acetylmuramoyl-L-alanyl-gamma-D-glutamyl-L-lysine + D-Alanyl-D-alanine <=> ADP + Orthophosphate + UDPMurNAc(oyl-L-Ala-D-gamma-Glu-L-Lys-D-Ala-D-Ala) (R04573, EC 6.3.2.10). Catalysed by UDP-N-acetylmuramoyl-tripeptide--D-alanyl-D-alanine ligase: LBUL_0312.
* UDPMurNAc(oyl-L-Ala-D-gamma-Glu-L-Lys-D-Ala-D-Ala) <=> MurAc(oyl-L-Ala-D-gamma-Glu-L-Lys-D-Ala-D-Ala)-diphospho-undecaprenol. UDPMurNAc(oyl-L-Ala-D-gamma-Glu-L-Lys-D-Ala-D-Ala) + di-trans,poly-cis-Undecaprenyl phosphate <=> UMP + MurAc(oyl-L-Ala-D-gamma-Glu-L-Lys-D-Ala-D-Ala)-diphospho-undecaprenol (R05629, EC 2.7.8.13). Catalysed by phospho-N-acetylmuramoyl-pentapeptide-transferase: LBUL_0672.
* MurAc(oyl-L-Ala-D-gamma-Glu-L-Lys-D-Ala-D-Ala)-diphospho-undecaprenol <=> Undecaprenyl-diphospho-N-acetylmuramoyl-(N-acetylglucosamine)-L-alanyl-gamma-D-glutamyl-L-lysyl-D-alanyl-D-alanine. MurAc(oyl-L-Ala-D-gamma-Glu-L-Lys-D-Ala-D-Ala)-diphospho-undecaprenol + UDP-N-acetyl-alpha-D-glucosamine <=> Undecaprenyl-diphospho-N-acetylmuramoyl-(N-acetylglucosamine)-L-alanyl-gamma-D-glutamyl-L-lysyl-D-alanyl-D-alanine + UDP (R05662, EC 2.4.1.227). Catalysed by UDP-N-acetylglucosamine--N-acetylmuramyl-(pentapeptide) pyrophosphoryl-undecaprenol N-acetylglucosamine transferase: LBUL_0674.
* Undecaprenyl-diphospho-N-acetylmuramoyl-(N-acetylglucosamine)-L-alanyl-gamma-D-glutamyl-L-lysyl-D-alanyl-D-alanine <=> Undecaprenyl-diphospho-N-acetylmuramoyl-(N-acetylglucosamine)-L-alanyl-D-isoglutaminyl-L-lysyl-D-alanyl-D-alanine. ATP + Undecaprenyl-diphospho-N-acetylmuramoyl-(N-acetylglucosamine)-L-alanyl-gamma-D-glutamyl-L-lysyl-D-alanyl-D-alanine + Ammonia <=> ADP + Orthophosphate + Undecaprenyl-diphospho-N-acetylmuramoyl-(N-acetylglucosamine)-L-alanyl-D-isoglutaminyl-L-lysyl-D-alanyl-D-alanine (R05030, EC 6.3.5.13). Catalysed by lipid II isoglutaminyl synthase (glutamine-hydrolysing): LBUL_1942; lipid II isoglutaminyl synthase (glutamine-hydrolysing): LBUL_0631.
* XTP <=> Xanthosine 5'-phosphate. XTP + H2O <=> Xanthosine 5'-phosphate + Diphosphate (R02720, EC 3.6.1.66). Catalysed by XTP/dITP diphosphohydrolase: LBUL_1479.
* Pantetheine <=> Pantetheine 4'-phosphate. ATP + Pantetheine <=> ADP + Pantetheine 4'-phosphate (R02971, EC 2.7.1.33). Catalysed by type I pantothenate kinase: LBUL_1779.
* 3-Mercaptolactate <=> Mercaptopyruvate. 3-Mercaptolactate + NAD+ <=> Mercaptopyruvate + NADH + H+ (R03104, EC 1.1.1.27). Catalysed by L-lactate dehydrogenase: LBUL_0077, LBUL_0100.
* UDP-N-acetylmuramoyl-L-alanine <=> UDP-N-acetylmuramate. ATP + UDP-N-acetylmuramate + L-Alanine <=> ADP + Orthophosphate + UDP-N-acetylmuramoyl-L-alanine (R03193, EC 6.3.2.8). Catalysed by UDP-N-acetylmuramate--alanine ligase: LBUL_1413.
* 2',3'-Cyclic AMP <=> 3'-AMP. 2',3'-Cyclic AMP + H2O <=> 3'-AMP (R03537, EC 3.1.4.16). Catalysed by 2',3'-cyclic-nucleotide 2'-phosphodiesterase / 3'-nucleotidase: LBUL_0752.
* 3'-AMP <=> Adenosine. 3'-AMP + H2O <=> Adenosine + Orthophosphate (R01562, EC 3.1.3.6). Catalysed by 2',3'-cyclic-nucleotide 2'-phosphodiesterase / 3'-nucleotidase: LBUL_0752.
* 2',3'-Cyclic UMP <=> 3'-UMP. 2',3'-Cyclic UMP + H2O <=> 3'-UMP (R03538, EC 3.1.4.16). Catalysed by 2',3'-cyclic-nucleotide 2'-phosphodiesterase / 3'-nucleotidase: LBUL_0752.
* 3'-UMP <=> Uridine. 3'-UMP + H2O <=> Uridine + Orthophosphate (R01877, EC 3.1.3.6). Catalysed by 2',3'-cyclic-nucleotide 2'-phosphodiesterase / 3'-nucleotidase: LBUL_0752.
* Carbamate <=> Carbamoyl phosphate. ATP + Carbamate <=> ADP + Carbamoyl phosphate (R01395, EC 6.3.5.5). Catalysed by carbamoyl-phosphate synthase large subunit: LBUL_0932, LBUL_1950; carbamoyl-phosphate synthase small subunit: LBUL_0931, LBUL_0975, LBUL_1034, LBUL_1951.
* L-Selenocysteine <=> L-Alanine + Hydrogen selenide. L-Selenocysteine + Reduced acceptor <=> Hydrogen selenide + L-Alanine + Acceptor (R03599, EC 4.4.1.16). Catalysed by cysteine desulfurase / selenocysteine lyase: LBUL_1691.
* Glutaminyl-tRNA <=> L-Glutamyl-tRNA(Gln). Glutaminyl-tRNA + L-Glutamate + Orthophosphate + ADP <=> L-Glutamyl-tRNA(Gln) + L-Glutamine + ATP + H2O (R03905, EC 6.3.5.7). Catalysed by aspartyl-tRNA(Asn)/glutamyl-tRNA(Gln) amidotransferase subunit A: LBUL_0417; aspartyl-tRNA(Asn)/glutamyl-tRNA(Gln) amidotransferase subunit B: LBUL_0418; aspartyl-tRNA(Asn)/glutamyl-tRNA(Gln) amidotransferase subunit C: LBUL_0416.
* L-Glutamyl-tRNA(Gln) <=> L-Glutamate. ATP + L-Glutamate + tRNA(Gln) <=> AMP + Diphosphate + L-Glutamyl-tRNA(Gln) (R03651, EC 6.1.1.24). Catalysed by nondiscriminating glutamyl-tRNA synthetase: LBUL_1560.
* 2',3'-Cyclic CMP <=> 3'-CMP. 2',3'-Cyclic CMP + H2O <=> 3'-CMP (R03929, EC 3.1.4.16). Catalysed by 2',3'-cyclic-nucleotide 2'-phosphodiesterase / 3'-nucleotidase: LBUL_0752.
* 3'-CMP <=> Cytidine. 3'-CMP + H2O <=> Cytidine + Orthophosphate (R02370, EC 3.1.3.6). Catalysed by 2',3'-cyclic-nucleotide 2'-phosphodiesterase / 3'-nucleotidase: LBUL_0752.
* L-Selenocystathionine <=> Selenohomocysteine. L-Selenocystathionine + H2O <=> Selenohomocysteine + Ammonia + Pyruvate (R04941, EC 4.4.1.13). Catalysed by cysteine-S-conjugate beta-lyase: LBUL_1236; cysteine-S-conjugate beta-lyase: LBUL_1103.
* Selenohomocysteine <=> L-Selenomethionine. Selenohomocysteine + 5-Methyltetrahydropteroyltri-L-glutamate <=> L-Selenomethionine + Tetrahydropteroyltri-L-glutamate (R09365, EC 2.1.1.14). Catalysed by 5-methyltetrahydropteroyltriglutamate--homocysteine methyltransferase: LBUL_1232.
* L-Selenomethionine <=> Selenomethionyl-tRNA(Met). ATP + L-Selenomethionine + tRNA(Met) <=> AMP + Diphosphate + Selenomethionyl-tRNA(Met) (R04773, EC 6.1.1.10). Catalysed by methionyl-tRNA synthetase: LBUL_0297.
* 2',3'-Cyclic GMP <=> Guanosine 3'-phosphate. 2',3'-Cyclic GMP + H2O <=> Guanosine 3'-phosphate (R05135, EC 3.1.4.16). Catalysed by 2',3'-cyclic-nucleotide 2'-phosphodiesterase / 3'-nucleotidase: LBUL_0752.
* Guanosine 3'-phosphate <=> Guanosine. Guanosine 3'-phosphate + H2O <=> Guanosine + Orthophosphate (R02148, EC 3.1.3.6). Catalysed by 2',3'-cyclic-nucleotide 2'-phosphodiesterase / 3'-nucleotidase: LBUL_0752.
* D-Sorbitol <=> Sorbitol 6-phosphate. Protein N(pi)-phospho-L-histidine + D-Sorbitol <=> Protein histidine + Sorbitol 6-phosphate (R05820, EC 2.7.1.198). Catalysed by glucitol/sorbitol PTS system EIIA component: LBUL_0525.
* FADH2 <=> FAD. FADH2 + NAD+ <=> FAD + NADH + H+ (R09748, EC 1.5.1.36). Catalysed by flavin reductase (NADH) subunit 1: LBUL_1907; flavin reductase (NADH) subunit 2: LBUL_1906.
* Reduced riboflavin <=> Riboflavin. Reduced riboflavin + NAD+ <=> Riboflavin + NADH + H+ (R09750, EC 1.5.1.36). Catalysed by flavin reductase (NADH) subunit 1: LBUL_1907; flavin reductase (NADH) subunit 2: LBUL_1906.
* scyllo-Inositol <=> 2,4,6/3,5-Pentahydroxycyclohexanone. scyllo-Inositol + NADP+ <=> 2,4,6/3,5-Pentahydroxycyclohexanone + NADPH + H+ (R09954, EC 1.1.1.-). Catalysed by scyllo-inositol 2-dehydrogenase (NADP+): LBUL_0201.
* (S)-2-Aminobutanoate <=> 2-Oxobutanoate. (S)-2-Aminobutanoate + 2-Oxoglutarate <=> 2-Oxobutanoate + L-Glutamate (R10991, EC 2.6.1.42). Catalysed by branched-chain amino acid aminotransferase: LBUL_1219.
* Acyl-[acyl-carrier protein] <=> Acyl phosphate. Acyl-[acyl-carrier protein] + Orthophosphate <=> Acyl phosphate + Acyl-carrier protein (R12240, EC 2.3.1.274). Catalysed by phosphate acyltransferase: LBUL_1295.
* Acyl-[acyl-carrier protein] + Malonyl-[acyl-carrier protein] <=> 3-Oxoacyl-[acyl-carrier protein] + CO2 + Acyl-carrier protein (R02768, EC 2.3.1.179). Catalysed by 3-oxoacyl-[acyl-carrier-protein] synthase II: LBUL_0822.

[Other genes on the map]
* LBUL_1216: Cation transport ATPase [K01535; EC 7.1.2.1]
* LBUL_0637: F0F1-type ATP synthase, subunit a [K02108]
* LBUL_0639: ATP synthase F0 subcomplex [K02109]
* LBUL_0638: ATP synthase F0 subcomplex [K02110]
* LBUL_0641: ATP synthase F1 subcomplex alpha subunit [K02111; EC 7.1.2.2, 7.2.2.1]
* LBUL_0643: ATP synthase F1 subcomplex beta subunit [K02112; EC 7.1.2.2, 7.2.2.1]
* LBUL_0640: ATP synthase F1 subcomplex delta subunit [K02113]
* LBUL_0644: ATP synthase F1 subcomplex epsilon subunit [K02114]
* LBUL_0642: F0F1-type ATP synthase, gamma subunit [K02115]
* LBUL_2010: Glucosamine-6-phosphate isomerase [K02564; EC 3.5.99.6]
* LBUL_0919: Membrane carboxypeptidase [K05366; EC 2.4.99.28, 3.4.16.4]
* LBUL_1444: D-alanyl-D-alanine carboxypeptidase [K07258; EC 3.4.16.4]
* LBUL_0671: Cell division protein FtsI/penicillin-binding protein 2 [K08724]
* LBUL_1431: Membrane carboxypeptidase [K12555; EC 2.4.99.28, 3.4.16.4]
* LBUL_1377: cell elongation-specific peptidoglycan D,D-transpeptidase [K21465]

[Modules complete in this genome]
* Cysteine biosynthesis, serine => cysteine (M00021)
* Tetrahydrofolate biosynthesis, GTP => THF (M00126)
* C10-C20 isoprenoid biosynthesis, bacteria (M00364)
* De novo purine biosynthesis, PRPP + glutamine => IMP (M00048)
* Glycolysis, core module involving three-carbon compounds (M00002)
* PRPP biosynthesis, ribose-5P => PRPP (M00005)
* Pentose phosphate pathway, oxidative phase, glucose-6P => ribulose-5P (M00006)
* Glycolysis (Embden-Meyerhof pathway), glucose => pyruvate (M00001)
* Threonine biosynthesis, aspartate => homoserine => threonine (M00018)
* Coenzyme A biosynthesis, pantothenate => CoA (M00120)
* UDP-Glc biosynthesis, Glc => UDP-Glc (M00549)
* F-type ATPase, prokaryotes and chloroplasts (M00157)
* Phosphate acetyltransferase-acetate kinase pathway, acetyl-CoA => acetate (M00579)
* Fatty acid biosynthesis, initiation (M00082)
* Fatty acid biosynthesis, elongation (M00083)
* dTDP-L-Rha biosynthesis, Glc-1P => dTDP-L-Rha (M00793)
* UDP-GlcNAc biosynthesis, prokaryotes, Fru-6P => UDP-GlcNAc (M00909)
* UDP-MurNAc biosynthesis, Fru-6P => UDP-MurNAc (M00995)
* UDP-Galf biosynthesis, UDP-Glc => UDP-Galf (M01004)

[Related pathways]
* Glycolysis / Gluconeogenesis; Pentose phosphate pathway; Pentose and glucuronate interconversions; Fructose and mannose metabolism; Galactose metabolism; Fatty acid biosynthesis; Fatty acid degradation; Ubiquinone and other terpenoid-quinone biosynthesis; Oxidative phosphorylation; Arginine biosynthesis; Purine metabolism; Pyrimidine metabolism; Alanine, aspartate and glutamate metabolism; Glycine, serine and threonine metabolism; Monobactam biosynthesis; Cysteine and methionine metabolism; Valine, leucine and isoleucine degradation; Valine, leucine and isoleucine biosynthesis; Lysine biosynthesis; Arginine and proline metabolism; Benzoate degradation; Phenylalanine, tyrosine and tryptophan biosynthesis; Taurine and hypotaurine metabolism; Selenocompound metabolism; Cyanoamino acid metabolism; D-Amino acid metabolism; Glutathione metabolism; Starch and sucrose metabolism; Other glycan degradation; Amino sugar and nucleotide sugar metabolism; Streptomycin biosynthesis; Polyketide sugar unit biosynthesis; Acarbose and validamycin biosynthesis; O-Antigen nucleotide sugar biosynthesis; O-Antigen repeat unit biosynthesis; Exopolysaccharide biosynthesis; Peptidoglycan biosynthesis; Teichoic acid biosynthesis; Glycerolipid metabolism; Inositol phosphate metabolism; Glycerophospholipid metabolism; Pyruvate metabolism; Glyoxylate and dicarboxylate metabolism; Propanoate metabolism; Butanoate metabolism; One carbon pool by folate; Methane metabolism; Carbon fixation by Calvin cycle; Other carbon fixation pathways; Thiamine metabolism; Riboflavin metabolism; Vitamin B6 metabolism; Nicotinate and nicotinamide metabolism; Pantothenate and CoA biosynthesis; Biotin metabolism; Folate biosynthesis; Porphyrin metabolism; Terpenoid backbone biosynthesis; Nitrogen metabolism; Sulfur metabolism
